SRR22360822_bin.23 (ParkinsonLab/Chicken_microbiome): mycolyl-arabinogalactan-peptidoglycan complex biosynthesis
Organism: an organism or community that the file does not name
3 reactions and 1 gene.

1. UDPglucose 4-epimerase (rxn00214_c0), EC 5.1.3.2
   UDP-glucose ⇌ UDP-galactose  (cytosol)
   Genes: k141_144385_2097_1090

2. UDP-N-acetyl-D-glucosamine 4-epimerase (rxn00295_c0), EC 5.1.3.7
   UDP-N-acetylglucosamine ⇌ UDP-N-acetyl-D-galactosamine  (cytosol)
   Genes: k141_144385_2097_1090

3. dTDPglucose 4-epimerase (rxn02138_c0), EC 5.1.3.2
   dTDPglucose ⇌ dTDP-galactose  (cytosol)
   Genes: k141_144385_2097_1090